2702.493 (emmamglass/bacterialvaginosis_interactions): Galactose metabolism
Organism: Gardnerella vaginalis
5 reactions and 8 genes.
The model file names no subsystems; reactions are grouped by the subsystem or pathway that their identifiers have in BiGG, VMH, KEGG or MetaCyc, so a group may be only a fragment of its pathway.
Identifiers like bbp:BBPR_0482 are KEGG genes, often of other species, which seem to stand in for this genome's matching genes.

1. Lactose galactohydrolase (rxn35560_c), EC 3.2.1.108
   beta-Lactose + H2O <=> beta D-Galactose + ALPHA-D-GLUCOSE  (cytosol)
   Genes: bbp:BBPR_0482 or nao:Y958_30200

2. Sucrose Alpha-Glucohydrolase (rxn33488_c), EC 3.2.1.10, 3.2.1.20, 3.2.1.26
   Sucrose + H2O <=> D-Fructose + ALPHA-D-GLUCOSE  (cytosol)
   Genes: aft:BBF96_01660 or gvh:HMPREF9231_0082

3. 4-epimerase (rxn38829_c), EC 5.1.3.2
   UDP-glucose <=> UDP-galactose  (cytosol)
   Genes: gva:HMPREF0424_1119

4. UDP-D-galactopyranose furanomutase (rxn00358_c), EC 5.4.99.9
   UDP-galactose <=> UDP-D-galacto-1,4-furanose  (cytosol)
   Genes: lacy:A4V08_23345 or gvg:HMPREF0421_20414

5. UDPglucose:alpha-D-galactose-1-phosphate uridylyltransferase (rxn00701_c), EC 2.7.7.12
   D-Galactose 1-phosphate + UDP-glucose <=> UDP-galactose + Glucose-1-phosphate  (cytosol)
   Genes: gvg:HMPREF0421_21097